# De Novo Triacylglycerol Biosynthesis TG(18:1(11Z)/18:3(6Z,9Z,12Z)/24:0) (SMP0066181, PW067191)

Organism: Mus musculus
Category: Metabolite Pathway / Metabolic

## Description
A triglyceride (TG, triacylglycerol, TAG, or triacylglyceride) is an ester derived from glycerol and three fatty acids. Triglycerides are the main constituents of body fat in humans and other animals, as well as vegetable fat. They are also present in the blood to enable the bidirectional transference of adipose fat and blood glucose from the liver, and are a major component of human skin oils (Wikipedia). De novo biosynthesis of triglycerides is also known as the phosphatidic acid pathway, and it is mainly associated with the liver and adipose tissue. All membrane-localized enzymes are coloured dark green in the image. First, dihydroxyacetone phosphate (or glycerone phosphate) from glycolysis is used by the cytosolic enzyme glycerol-3-phosphate dehydrogenase [NAD(+)] to synthesize sn-glycerol 3-phosphate. Second, the mitochondrial outer membrane enzyme glycerol-3-phosphate acyltransferase esterifies an acyl-group to the sn-1 position of sn-glycerol 3-phosphate to form 1-acyl-sn-glycerol 3-phosphate (lysophosphatidic acid or LPA). The next three steps are localized to the endoplasmic reticulum membrane. The enzyme 1-acyl-sn-glycerol-3-phosphate acyltransferase converts LPA into phosphatidic acid (1,2-diacyl-sn-glycerol 3-phosphate) by esterifying an acyl-group to the sn-2 position of the glycerol backbone. Next, magnesium-dependent phosphatidate phosphatase catalyzes the conversion of phosphatidic acid into diacylglycerol. Last, the enzyme diacylglycerol O-acyltransferase synthesizes triacylglycerol from diacylglycerol and a fatty acyl-CoA.

## Reactions and transport
1. NADH + Dihydroxyacetone phosphate + Hydrogen Ion => NAD + Glycerol 3-phosphate; enzyme: Glycerol-3-phosphate dehydrogenase [NAD(+)], cytoplasmic (Gpd1)
2. Glycerol 3-phosphate + cis-Vaccenoyl-CoA => Coenzyme A + LPA(18:1(11Z)/0:0); enzyme: Glycerol-3-phosphate acyltransferase 1, mitochondrial (Gpam)
3. Transport: LPA(18:1(11Z)/0:0) [Mitochondrial Outer Membrane] => LPA(18:1(11Z)/0:0) [Endoplasmic Reticulum Membrane]
4. gamma-Linolenoyl-CoA + LPA(18:1(11Z)/0:0) => Coenzyme A + PA(18:1(11Z)/18:3(6Z,9Z,12Z)); enzyme: 1-acyl-sn-glycerol-3-phosphate acyltransferase beta (Agpat2)
5. PA(18:1(11Z)/18:3(6Z,9Z,12Z)) + Water => DG(18:1(11Z)/18:3(6Z,9Z,12Z)/0:0) + Phosphate; enzyme: Phosphatidate phosphatase LPIN1 (Lpin1)
6. Tetracosanoyl-CoA + DG(18:1(11Z)/18:3(6Z,9Z,12Z)/0:0) => Coenzyme A + TG(18:1(11Z)/18:3(6Z,9Z,12Z)/24:0); enzyme: Diacylglycerol O-acyltransferase 1 (Dgat1)

## Linked pathways
Glycolysis via Dihydroxyacetone phosphate

## Proteins
Diacylglycerol O-acyltransferase 1 (Dgat1, Q9Z2A7); Glycerol-3-phosphate acyltransferase 1, mitochondrial (Gpam, Q61586); Phosphatidate phosphatase LPIN1 (Lpin1, Q91ZP3); 1-acyl-sn-glycerol-3-phosphate acyltransferase beta (Agpat2, Q8K3K7); Glycerol-3-phosphate dehydrogenase [NAD(+)], cytoplasmic (Gpd1, P13707)

## Metabolites
Coenzyme A; DG(18:1(11Z)/18:3(6Z,9Z,12Z)/0:0); Dihydroxyacetone phosphate; Glycerol 3-phosphate; Hydrogen Ion; LPA(18:1(11Z)/0:0); NAD; NADH; PA(18:1(11Z)/18:3(6Z,9Z,12Z)); Phosphate; TG(18:1(11Z)/18:3(6Z,9Z,12Z)/24:0); Tetracosanoyl-CoA; Water; cis-Vaccenoyl-CoA; gamma-Linolenoyl-CoA

## References
PMID 8944226, PMID 3027100, PMID 3755721, PMID 3015943, PMID 11792863, PMID 11138012, PMID 16141072